One subsystem of Path2Models BMID000000142027, a genome-scale metabolic model of Marinitoga piezophila (strain DSM 14283 / JCM 11233 / KA3): 28 reactions and 45 genes.
The model assigns no subsystems; reactions are grouped by the KEGG pathway of their KEGG reaction, so a group may be only a fragment of its pathway. Arrows are two-way because the pipeline did not curate directions.

- H(+) + GDP-4-dehydro-6-deoxy-alpha-D-mannose(2-) + NADPH <-> GDP-beta-L-fucose(2-) + NADP(+) in the intracellular. GDP-L-fucose:NADP+ 4-oxidoreductase (3,5-epimerizing) (EC 1.1.1.271), encoded by Marpi_1185 or Marpi_1194 or Marpi_1228.
- H(+) + UDP-N-acetyl-3-O-(1-carboxylatovinyl)-alpha-D-glucosamine + NADPH <-> NADP(+) + UDP-N-acetyl-alpha-D-muramate in the intracellular. UDP-N-acetylmuramate:NADP+ oxidoreductase (EC 1.1.1.158), encoded by Marpi_0351 or MetaCyc_GI5V_351_MONOMER.
- H(+) + NADH(2-) + UDP-N-acetyl-3-O-(1-carboxylatovinyl)-alpha-D-glucosamine <-> UDP-N-acetyl-alpha-D-muramate + NAD(+) in the intracellular. UDP-N-acetylmuramate:NADP+ oxidoreductase (EC 1.1.1.158), encoded by Marpi_0351.
- H2O + GDP-4-dehydro-6-deoxy-alpha-D-mannose(2-) <-> GDP-alpha-D-mannose in the intracellular. GDP-mannose 4,6-hydro-lyase (GDP-4-dehydro-6-deoxy-D-mannose-forming) (EC 4.2.1.47), encoded by Marpi_1186 or Marpi_1227 or MetaCyc_GI5V_1186_MONOMER or MetaCyc_GI5V_1227_MONOMER.
- H(+) + GTP + alpha-D-mannose 1-phosphate(2-) <-> diphosphate(3-) + GDP-alpha-D-mannose in the intracellular. GTP:alpha-D-mannose-1-phosphate guanylyltransferase (EC 2.7.7.13), encoded by Marpi_1053 or MetaCyc_GI5V_1053_MONOMER.
- H(+) + GDP-alpha-D-mannose + phosphate <-> H(+) + GDP(2-) + alpha-D-mannose 1-phosphate(2-) in the intracellular. GDP:D-mannose-1-phosphate guanylyltransferase (EC 2.7.7.22), encoded by Marpi_1053 or MetaCyc_GI5V_1053_MONOMER.
- alpha-D-mannose 1-phosphate(2-) <-> D-mannopyranose 6-phosphate(2-) in the intracellular. D-mannose 6-phosphate 1,6-phosphomutase (EC 5.4.2.8), encoded by MetaCyc_GI5V_79_MONOMER or MetaCyc_GI5V_576_MONOMER.
- beta-D-fructofuranose 6-phosphate(2-) <-> D-mannopyranose 6-phosphate(2-) in the intracellular. D-mannose-6-phosphate aldose-ketose-isomerase (EC 5.3.1.8), encoded by Marpi_1726 or MetaCyc_GI5V_1725_MONOMER.
- H(+) + ATP + alpha-D-glucose 1-phosphate(2-) <-> diphosphate(3-) + ADP-D-glucose in the intracellular. ATP:alpha-D-glucose-1-phosphate adenylyltransferase (EC 2.7.7.27), encoded by Marpi_0507 or Marpi_0508 or MetaCyc_GI5V_507_MONOMER or MetaCyc_GI5V_508_MONOMER.
- H(+) + diphosphate(3-) + UDP-N-acetyl-alpha-D-glucosamine(2-) <-> H(+) + UTP (3-) + N-acetyl-alpha-D-glucosamine 1-phosphate(2-) in the intracellular. UTP:N-acetyl-alpha-D-glucosamine-1-phosphate uridylyltransferase (EC 2.7.7.23), encoded by Marpi_1774 or MetaCyc_GI5V_1773_MONOMER.
- H(+) + CoA + N-acetyl-alpha-D-glucosamine 1-phosphate(2-) <-> acetyl-CoA(4-) + alpha-D-glucosamine 1-phosphate(1-) in the intracellular. Acetyl-CoA:D-glucosamine-1-phosphate N-acetyltransferase (EC 2.3.1.157), encoded by Marpi_1774 or MetaCyc_GI5V_1773_MONOMER.
- H(+) + CoA + N-acetyl-D-glucosamine 6-phosphate <-> acetyl-CoA(4-) + 2-ammonio-2-deoxy-D-glucopyranose 6-phosphate(1-) in the intracellular. acetyl-CoA:D-glucosamine-6-phosphate N-acetyltransferase (EC 2.3.1.4), encoded by Marpi_1287.
- L-glutamine zwitterion + beta-D-fructofuranose 6-phosphate(2-) <-> 2-ammonio-2-deoxy-D-glucopyranose 6-phosphate(1-) + L-glutamate in the intracellular. L-glutamine:D-fructose-6-phosphate isomerase (deaminating) (EC 2.6.1.16), encoded by Marpi_1017 or Marpi_1642 or MetaCyc_GI5V_1641_MONOMER.
- H2O + N-acetyl-D-glucosamine 6-phosphate <-> acetate + 2-ammonio-2-deoxy-D-glucopyranose 6-phosphate(1-) in the intracellular. N-Acetyl-D-glucosamine-6-phosphate amidohydrolase (EC 3.5.1.25), encoded by Marpi_1287 or MetaCyc_GI5V_1287_MONOMER.
- alpha-D-glucosamine 1-phosphate(1-) <-> 2-ammonio-2-deoxy-D-glucopyranose 6-phosphate(1-) in the intracellular. D-Glucosamine 1-phosphate 1,6-phosphomutase (EC 5.4.2.10, 5.4.2.2), encoded by Marpi_2015 or MetaCyc_GI5V_2014_MONOMER.
- H2O + 2-ammonio-2-deoxy-D-glucopyranose 6-phosphate(1-) <-> NH4(+) + beta-D-fructofuranose 6-phosphate(2-) in the intracellular. D-glucosamine-6-phosphate aminohydrolase (ketol isomerizing) (EC 3.5.99.6), encoded by Marpi_1017 or Marpi_1642.
- beta-D-fructofuranose 6-phosphate(2-) <-> alpha-D-glucose 6-phosphate(2-) in the intracellular. alpha-D-Glucose 6-phosphate ketol-isomerase (EC 5.3.1.9), encoded by Marpi_0059 or MetaCyc_GI5V_59_MONOMER.
- H(+) + alpha-D-glucose 6-phosphate(2-) + ADP <-> ATP + alpha-D-glucose in the intracellular. ATP:alpha-D-glucose 6-phosphotransferase (EC 2.7.1.1, 2.7.1.2), encoded by Marpi_1273.
- an oligophosphate + alpha-D-glucose <-> an oligophosphate + alpha-D-glucose 6-phosphate(2-) in the intracellular. Polyphosphate:D-glucose 6-phosphotransferase (EC 2.7.1.63), encoded by Marpi_1273.
- alpha-D-glucose 6-phosphate(2-) <-> alpha-D-glucose 1-phosphate(2-) in the intracellular. alpha-D-Glucose 1-phosphate 1,6-phosphomutase (EC 5.4.2.10, 5.4.2.2, 5.4.2.5, 5.4.2.6, 5.4.2.8), encoded by MetaCyc_GI5V_576_MONOMER.
- alpha-D-galactose 1-phosphate(2-) + UDP-D-glucose(2-) <-> alpha-D-glucose 1-phosphate(2-) + UDP-alpha-D-galactose in the intracellular. UDP-glucose:alpha-D-galactose-1-phosphate uridylyltransferase (EC 2.7.7.12), encoded by Marpi_1478 or Marpi_2053 or MetaCyc_GI5V_1478_MONOMER or MetaCyc_GI5V_2052_MONOMER.
- UDP-D-glucose(2-) <-> UDP-alpha-D-galactose in the intracellular. UDP-glucose 4-epimerase (EC 5.1.3.2), encoded by Marpi_1263 or MetaCyc_GI5V_1263_MONOMER.
- H(+) + diphosphate(3-) + UDP-alpha-D-galactose <-> H(+) + UTP (3-) + alpha-D-galactose 1-phosphate(2-) in the intracellular. UTP:alpha-D-galactose-1-phosphate uridylyltransferase (EC 2.7.7.10), encoded by Marpi_1478 or Marpi_2053 or MetaCyc_GI5V_1478_MONOMER or MetaCyc_GI5V_2052_MONOMER.
- H(+) + alpha-D-galactose 1-phosphate(2-) + ADP <-> ATP + D-galactopyranose in the intracellular. ATP:D-galactose 1-phosphotransferase (EC 2.7.1.6), encoded by Marpi_2052.
- H2O + UDP-N-acetyl-alpha-D-glucosamine(2-) <-> H(+) + UDP + N-acetyl-alpha-D-mannosamine in the intracellular. UDP-N-acetyl-D-glucosamine 2-epimerase (EC 3.2.1.-, 3.2.1.183, 5.1.3.14), encoded by Marpi_0200 or Marpi_1253 or MetaCyc_GI5V_200_MONOMER or MetaCyc_GI5V_1253_MONOMER.
- UDP-N-acetyl-alpha-D-glucosamine(2-) <-> UDP-N-acetyl-alpha-D-mannosamine in the intracellular. UDP-N-acetyl-D-glucosamine 2-epimerase (EC 5.1.3.14), encoded by Marpi_0200 or Marpi_1253 or MetaCyc_GI5V_200_MONOMER or MetaCyc_GI5V_1253_MONOMER.
- UDP-N-acetyl-alpha-D-glucosamine(2-) + phosphoenolpyruvate <-> UDP-N-acetyl-3-O-(1-carboxylatovinyl)-alpha-D-glucosamine + phosphate in the intracellular. Phosphoenolpyruvate:UDP-N-acetyl-D-glucosamine 1-carboxyvinyl-transferase (EC 2.5.1.7), encoded by Marpi_0036 or MetaCyc_GI5V_36_MONOMER.
- N,N'-diacetylchitobiose + H2O <-> 2 N-acetyl-D-glucosamine in the intracellular. chitobiose N-acetylglucosaminohydrolase (EC 3.2.1.52), encoded by Marpi_1021.

Subsystem: Amino sugar and nucleotide sugar metabolism